Transport of unknown mechanism in an organism that the file does not name
Subsystem of Published model iVM679, a genome-scale metabolic model of an organism that the file does not name. It holds 1 reaction.
The model file names no subsystems; reactions are grouped by the subsystem or pathway that their identifiers have in BiGG, VMH, KEGG or MetaCyc, so a group may be only a fragment of its pathway.

1. acetamide transport via diffusion
   ad [extracellular] ⇌ ad [cytoplasm]